One subsystem of AGORA2 Enterococcus faecium HM1072, a genome-scale metabolic model of Enterococcus faecium HM1072, version 2.01: 5 reactions and 7 genes.

reaction | equation | compartment | EC | gene rule | PMID
3-Hydroxy-L-Tyrosine Carboxy-Lyase | L-dopa + proton -> Carbon dioxide + Dopamine | cytosol | 4.1.1.28 | 1157487.3.2888.peg | -
prephenate dehydrogenase | Nicotinamide adenine dinucleotide + Prephenate -> 3-(4-hydroxyphenyl)pyruvate + Carbon dioxide + Nicotinamide adenine dinucleotide - reduced | cytosol | 1.3.1.12 | 1157487.3.2295_15.peg | -
Tyrosine Transaminase | 2-Oxoglutarate + L-tyrosine <-> 3-(4-hydroxyphenyl)pyruvate + L-glutamate | cytosol | 2.6.1.1, 2.6.1.5, 2.6.1.57, 2.6.1.9 | 1157487.3.1194_21.peg or 1157487.3.1349_21.peg or 1157487.3.1562_21.peg or 1157487.3.636_21.peg | -
PrephenateNADP+ oxidoreductase(decarboxylating) | Nicotinamide adenine dinucleotide phosphate + Prephenate -> 3-(4-hydroxyphenyl)pyruvate + Carbon dioxide + Nicotinamide adenine dinucleotide phosphate - reduced | cytosol | 1.3.1.13 | SSM_RS16455 | -
L-Tyrosine Carboxy-Lyase | proton + L-tyrosine -> Carbon dioxide + Tyramine | cytosol | 4.1.1.25, 4.1.1.28 | 1157487.3.2888.peg | -

Genes: 1157487.3.2888.peg, 1157487.3.2295_15.peg, SSM_RS16455, 1157487.3.1194_21.peg, 1157487.3.1349_21.peg, 1157487.3.1562_21.peg, 1157487.3.636_21.peg

Subsystem: Tyrosine metabolism